Results_IEM_Recon3DStar (opencobra/COBRA.papers): Transport, extracellular (part 11 of 17)
Organism: Homo sapiens
2227 reactions and 288 genes.

1400. Transport of peroxide Anion via Diffusion, Extracellular (_O2St), EC 3.1.3.5
   Superoxide anion [cytosol] <-> Superoxide anion [d]
   Note: Wide specificity for 5'-nucleotides Also see EC 3.1.3.31 IT

1401. Transport of 9-O-Acetylated Gd3 (_OAGD3te), EC 3.1.3.5
   9-O-Acetylated GD3 (homo sapiens) [cytosol] <-> 9-O-Acetylated GD3 (homo sapiens) [d]
   Evidence: PMID 12939409
   Note: Wide specificity for 5'-nucleotides Also see EC 3.1.3.31 IT

1402. Transport of 9-O-Acetylated Gt3 (_OAGT3te), EC 3.1.3.5
   9-O-Acetylated GT3 (homo sapiens) [cytosol] <-> 9-O-Acetylated GT3 (homo sapiens) [d]
   Evidence: PMID 2551143

1403. Octanoate Transport via Diffusion (_OCTAt)
   Octanoate (n-C8:0) [d] <-> Octanoate (n-C8:0) [cytosol]
   Evidence: PMID 12939409

1404. Phosphatidylcholine Transporter (_PCt), EC 4.1.1.45
   H2O [cytosol] + ATP [cytosol] + Phosphatidylcholine (homo sapiens) [cytosol] -> H+ [cytosol] + ADP [cytosol] + Phosphate [cytosol] + Phosphatidylcholine (homo sapiens) [d]
   Genes: ABCB4 or ABCB4 or ABCB4 or ABCA1
   Evidence: PMID 12140278

1405. Phosphatidylethanolamine Flippase (_PEFLIP), EC 1.4.3.5
   H2O [cytosol] + ATP [cytosol] + Phosphatidylethanolamine (homo sapiens) [d] -> H+ [cytosol] + ADP [cytosol] + Phosphate [cytosol] + Phosphatidylethanolamine (homo sapiens) [cytosol]
   Genes: ATP8A1 or ATP10A or ABCB4
   Evidence: PMID 15182361, 6380540

1406. Phosphatidylethanolamine Transport (_PEt), EC 3.6.3.1
   Phosphatidylethanolamine (homo sapiens) [d] <-> Phosphatidylethanolamine (homo sapiens) [cytosol]
   Evidence: PMID 10198212, 10856717, 11353404
   Note: See PMID: 10856717 - flippase activity NJ

1407. Pheacgln Extracellular Transport via Diffusion (_PHEACGLNt), EC 1.14.99.1
   Alpha-N-Phenylacetyl-L-glutamine [cytosol] <-> Alpha-N-Phenylacetyl-L-glutamine [d]
   Evidence: PMID 14511332, 1907252

1408. Fatty Acid Transport via Diffusion (_PHYTt), EC 3.1.3.18
   Phytanic acid [d] <-> Phytanic acid [cytosol]
   Evidence: PMID 11827462, 14624363, 15659399

1409. Progesterone Transport (_PRGSTRNt), EC 1.11.1.7
   Prgstrn c [d] <-> Prgstrn c [cytosol]
   Evidence: PMID 10464338
   Note: RS/TV (6/3/05) Peroxidases can act on a variety of substrates which are oxidized, not just methanol.

1410. Fatty Acid Transport via Diffusion (_PTDCAt), EC 2.7.8.8
   Pentadecanoate C150 C15H29O2 [d] <-> Pentadecanoate C150 C15H29O2 [cytosol]
   Evidence: PMID 12827517, 12883891, 9187257
   Note: phosphatidylethanolamine version as substrate NJ

1411. Ribitol Transport via Passive Diffusion (_RBTt), EC 5.2.1.3
   Ribitol [cytosol] -> Ribitol [d]
   Evidence: PMID 1503811

1412. Fatty Acid Retinol Efflux (_RETFAt), EC 1.1.1.105
   Fatty acid retinol [cytosol] -> Fatty acid retinol [d]
   Evidence: PMID 12226107, 12372410, 12435598, 1503811, 15258582, 15322982

1413. Fatty Acid Retinol Efflux (9-Cis) (_RETFAt1), EC 1.1.1.105
   Fatty acid 9-cis-retinol [cytosol] -> Fatty acid 9-cis-retinol [d]
   Evidence: PMID 12226107, 1503811, 7836368

1414. Fatty Acid Retinol Efflux (11-Cis) (_RETFAt2), EC 1.1.1.105
   Fatty acid 11-cis-retinol [cytosol] -> Fatty acid 11-cis-retinol [d]
   Evidence: PMID 12226107, 12372410, 1503811, 15258582, 15322982

1415. Retinoyl Glucuronide Efflux (_RETNGLCt), EC 1.1.1.105
   Retinoyl glucuronide [cytosol] -> Retinoyl glucuronide [d]
   Evidence: PMID 1503811

1416. Ribose Transport via Diffusion (_RIBt)
   D-Ribose [d] <-> D-Ribose [cytosol]
   Evidence: PMID 14704335, 2324641

1417. Ribose Transport in via Proton Symporter (_RIBt2)
   H+ [d] + D-Ribose [d] -> H+ [cytosol] + D-Ribose [cytosol]
   Evidence: PMID 8630327

1418. Rtotal2 Transport (_RTOTAL2t)
   R total 2 position [d] <-> R total 2 position [cytosol]
   Evidence: PMID 14704335

1419. Transport of Sarcosine (_SARCStex), EC 2.7.7.4
   Sarcosine C3H7NO2 [d] -> Sarcosine C3H7NO2 [cytosol]
   Evidence: PMID 11931637, 12716056

1420. Sphingosylphosphorylcholine Transport (Diffusion) (_SPC_HSt), EC 3.2.1.18
   Sphingosylphosphorylcholine (homo sapiens) [cytosol] <-> Sphingosylphosphorylcholine (homo sapiens) [d]
   Evidence: PMID 12759755

1421. Transport of (2S,3R)-2-Azaniumyl-3-Hydroxyoctadecyl Phosphate (_SPH1Pte), EC 3.2.1.18
   Sphinganine 1 phosphate C18H39NO5P [cytosol] <-> Sphinganine 1 phosphate C18H39NO5P [d]
   Evidence: PMID 12759755

1422. Sphingosine-1-Phosphate Transport (_SPHS1Pte)
   Sphingosine 1-phosphate [cytosol] <-> Sphingosine 1-phosphate [d]
   Evidence: PMID 14685263
   Note: unknown mechanism, however sphingosine manages to get in different compartments of cells. NOT presumed to be flip-flop. NJ

1423. Succinate Transport via Sodium Symport (_SUCCt4_2), EC 2.4.99.7
   2 Sodium [d] + Succinate [d] <-> 2 Sodium [cytosol] + Succinate [cytosol]
   Genes: SLC13A2
   Evidence: PMID 11788354, 12864740

1424. D-Tagatose Uptake via Diffusion (_TAGAT_Dt), EC 6.2.1.4
   tagat_D [d] -> tagat_D [cytosol]
   Evidence: PMID 9765291

1425. Triacylglycerol Transport (_TAGt), EC 6.2.1.5
   Triacylglycerol (homo sapiens) [d] <-> Triacylglycerol (homo sapiens) [cytosol]
   Evidence: PMID 9765291
   Note: MIPS: cofactor ATP IF changed EC from 6.2.1.4 to 6.2.1.5 - NCD

1426. Thiocyanate Transport via Diffusion (Cytosol to Extracellular) (_TCYNTt)
   Thiocyanate [cytosol] -> Thiocyanate [d]
   Evidence: PMID 8010975

1427. Fatty Acid Transport via Diffusion (_TETHEX3t), EC 4.2.1.17
   Tetracosahexaenoic acid, n-3 [d] <-> Tetracosahexaenoic acid, n-3 [cytosol]
   Note: unknown mechanism, however bile acids need to be secreted out of the cell NJ

1428. Fatty Acid Transport via Diffusion (_TETPENT3t)
   Tetracosapentaenoic acid, n-3 [d] <-> Tetracosapentaenoic acid, n-3 [cytosol]
   Evidence: PMID 11788354, 12864740

1429. Fatty Acid Transport via Diffusion (_TETPENT6t)
   Tetracosapentaenoic acid, n-6 [d] <-> Tetracosapentaenoic acid, n-6 [cytosol]
   Evidence: PMID 11788354, 12864740

1430. Fatty Acid Transport via Diffusion (_TETTET6t), EC 5.1.3.13
   Tetracosatetraenoic acid n-6 [d] <-> Tetracosatetraenoic acid n-6 [cytosol]
   Evidence: PMID 11788354, 12864740

1431. Tetrahydrofolate Transport via Anion Antiport (_THFt2)
   H2O [cytosol] + 5,6,7,8-Tetrahydrofolate [d] <-> H2O [d] + 5,6,7,8-Tetrahydrofolate [cytosol]
   Genes: SLC19A1 or SLC19A1

1432. Thymidine Transport in via Sodium Symport (_THMDt4), EC 2.3.1.21
   Sodium [d] + Thymidine C10H14N2O5 [d] -> Sodium [cytosol] + Thymidine [cytosol]
   Genes: SLC28A1 or SLC28A1 or SLC28A3
   Evidence: PMID 12840657
   Note: cholesterol precursor, transport by "diffusion" -> actually beleived to be flip-flop mechanism (PMID: 12840657). NJ

1433. Thymidine Transport in via Proton Symport Reversible (_THMDt2r)
   H+ [d] + Thymidine C10H14N2O5 [d] <-> H+ [cytosol] + Thymidine [cytosol]
   Genes: SLC28A3

1434. Thiamine Monophosphate Transport in via Anion Antiport (_THMMPt4), EC 1.6.1.2
   H2O [cytosol] + Thiamin monophosphate [d] <-> H2O [d] + Thiamin monophosphate [cytosol]
   Genes: SLC19A1 or SLC19A1
   Evidence: PMID 12223207, 8647343, 9524818
   Note: TDV (2-6-2003)

1435. Thiamine Monophosphate Transport (Passive - Red Blood Cell) (_THMMPtrbc)
   Thiamin monophosphate [d] <-> Thiamin monophosphate [cytosol]

1436. Thiamine Triphosphate Transport in via Anion Antiport (_THMTPt)
   3 H2O [d] + Thiamin triphosphate C12H16N4O10P3S [cytosol] -> 3 H2O [cytosol] + Thiamin triphosphate C12H16N4O10P3S [d]
   Genes: SLC19A1 or SLC19A1
   Evidence: PMID 12014993, 9755848

1437. Thymd Transport (_THYMDt1)
   Thymidine C10H14N2O5 [d] -> Thymidine [cytosol]
   Genes: SLC29A2 or SLC29A1
   Evidence: PMID 10734121, 10863037, 14770310

1438. Thymine Reversible Transport via Faciliated Diffusion (_THYMt)
   Thymine C5H6N2O2 [d] <-> Thymine [cytosol]
   Genes: SLC29A2
   Evidence: PMID 10734121, 10863037, 14770310

1439. Fatty Acid Transport via Diffusion (_TMNDNCt), EC 1.14.11.8
   Timnodonic acid C20:5, n-3 [d] <-> Timnodonic acid C20:5, n-3 [cytosol]
   Evidence: PMID 11431483, 11802770, 627563

1440. Triiodothyronine Sulfate Transport (Diffusion) (_TRIODTHYSUFt), EC 1.8.1.9
   Triiodothyronine sulfate [cytosol] -> Triiodothyronine sulfate [d]
   Evidence: PMID 8577704, 8999974

1441. Glucuronidated Compound Transport (_TSTSTERONEGLCte), EC 1.14.16.4
   H2O [cytosol] + ATP [cytosol] + Testosterone 3-glucosiduronic acid [cytosol] -> H+ [cytosol] + ADP [cytosol] + Phosphate [cytosol] + Testosterone 3-glucosiduronic acid [d]
   Genes: ABCC1
   Evidence: PMID 10727395, 12379098
   Note: SAB unlumped version of TRPHYDRO1

1442. Sulfonated Testosterone Transport (_TSTSTERONESte)
   Tststerones c [cytosol] <-> Tststerones c [d]
   Evidence: PMID 11133652, 12719981

1443. Testosterone Transport (_TSTSTERONEt), EC 1.8.1.9
   Tststerone c [d] <-> Tststerone c [cytosol]
   Evidence: PMID 6281884
   Note: This reaction takes place in skin and needs UV 290-305. based on Vitamins, G.F.M. Ball,2004, Blackwell publishing, 1st ed (book) pg.194 IT

1444. Thromboxane A2 Transport (_TXA2te)
   Thromboxane A2 [d] <-> Thromboxane A2 [cytosol]
   Evidence: PMID 12770731
   Note: specific mechanism not known, proton dependence for trans-mit transport has been suggested, however directionality and stoichiometry has not yet been elucidated. see PMID: 12770731 and others NJ

1445. Tyramine O-Sulfate Transport (Diffusion) (_TYMSFt)
   Tyramine O-sulfate [cytosol] -> Tyramine O-sulfate [d]
   Evidence: PMID 12871948, 7981683

1446. Uracil Transport via Faciliated Diffusion (_URAt), EC 2.7.4.14
   Uracil [d] <-> Uracil [cytosol]
   Genes: SLC29A2
   Evidence: PMID 10462544, 11912132

1447. Urate Export from Cytosol (_URATEt), EC 2.7.4.14
   Urate C5H4N4O3 [cytosol] -> Urate C5H4N4O3 [d]
   Evidence: PMID 10462544, 11912132

1448. Urea, Water Symport (_UREAt5), EC 2.7.4.14
   H2O [d] + Urea CH4N2O [d] <-> H2O [cytosol] + Urea [cytosol]
   Genes: SLC5A1
   Evidence: PMID 10462544, 11912132

1449. Urea Transport via Facilitate Diffusion (_UREAt)
   Urea CH4N2O [d] <-> Urea [cytosol]
   Genes: SLC5A1 or SLC14A1 or SLC5A5 or SLC14A2

1450. Uridine Faciliated Transport in Cytosol (_URIt), EC 2.7.4.14
   Uridine [d] <-> Uridine [cytosol]
   Genes: SLC29A2 or SLC29A1
   Evidence: PMID 10462544, 11912132

1451. Uridine Transport in via Proton Symport Reversible (_URIt2r)
   H+ [d] + Uridine [d] <-> H+ [cytosol] + Uridine [cytosol]
   Genes: SLC28A3

1452. Uridine Transport in via Sodium Symport (_URIt4), EC 2.7.4.14
   Sodium [d] + Uridine [d] -> Sodium [cytosol] + Uridine [cytosol]
   Genes: SLC28A1 or SLC28A1 or SLC28A3 or SLC28A2
   Evidence: PMID 11024018, 11034615, 12748858, 2490366, 8063771

1453. Fatty Acid Transport via Diffusion (_VACCt)
   Vaccenic acid [d] <-> Vaccenic acid [cytosol]
   Evidence: PMID 10722669, 12838422

1454. Vitamin D3 Release (_VITD3t)
   Calciol; (+)-Vitamin D3 [cytosol] -> Calciol; (+)-Vitamin D3 [d]
   Evidence: PMID 11133652, 12719981

1455. Omega Hydroxy Testosterone Transport (_WHTSTSTERONEte)
   W hydroxy testosterone; 19-Hydroxytestosterone [cytosol] <-> W hydroxy testosterone; 19-Hydroxytestosterone [d]
   Evidence: PMID 12856181
   Note: I am not sure how vitamin D3 is released from Skin cells based on Vitamins, G.F.M. Ball,2004, Blackwell publishing, 1st ed (book) pg.193 IT

1456. Cholesterol Ester Transporter (_XOLEST2te), EC 1.1.1.204
   Cholesterol ester (from FULLR2) [d] <-> Cholesterol ester (from FULLR2) [cytosol]
   Evidence: PMID 12637268, 8670112
   Note: IT (1.17.3.2)

1457. Cholesterol Ester Transporter (_XOLESTte)
   Cholesterol ester [d] <-> Cholesterol ester [cytosol]
   Evidence: PMID 8392061
   Note: unknown mechanism NJ

1458. 24 Trihydroxy Cholesterol Transport (_XOLTRI24te)
   7-alpha,24(S)-Dihydroxycholesterol [cytosol] <-> 7-alpha,24(S)-Dihydroxycholesterol [d]
   Evidence: PMID 12840657
   Note: cholesterol precursor, transport by "diffusion" -> actually beleived to be flip-flop mechanism (PMID: 12840657). NJ

1459. 25 Trihydroxy Cholesterol Transport (_XOLTRI25te)
   7-alpha,25-Dihydroxycholesterol [cytosol] <-> 7-alpha,25-Dihydroxycholesterol [d]
   Evidence: PMID 12840657
   Note: I am not sure how vitamin D3 is transported in cytosol based on Vitamins, G.F.M. Ball,2004, Blackwell publishing, 1st ed (book) pg.193 IT

1460. 27 Trihydroxy Cholesterol Transport (_XOLTRI27te), EC 6.2.1.7
   7-alpha,27-Dihydroxycholesterol [cytosol] <-> 7-alpha,27-Dihydroxycholesterol [d]
   Evidence: PMID 10479480
   Note: unknown mechanism NJ

1461. Xylitol Transport via Passive Diffusion (_XYLTt), EC 1.1.1.204
   Xylitol C5H12O5 [d] <-> Xylitol C5H12O5 [cytosol]
   Evidence: PMID 8496172
   Note: immunocytochemistry, subcellular fractionation, and electron microscopy have demonstrated that xylosylation begins in the ER and continues in the early Golgi [Kearns, J Biol Chem 1993] PMID: 8496172 NCD

1462. Gamma-Tocopherol (Vit. E) Transport (_YVITEt), EC 1.1.1.9
   yvite [d] -> yvite [cytosol]
   Evidence: PMID 6821187
   Note: IT (1.17.3.2)

1463. ATP-Binding Cassette (ABC) Tcdb:3.A.1.208.9 (_r0813), EC 2.1.1.103
   H2O [endoplasmic reticulum] + ATP [endoplasmic reticulum] + Bilirubin beta-diglucuronide [endoplasmic reticulum] -> ADP [endoplasmic reticulum] + Bilirubin beta-diglucuronide [d] + H+ [endoplasmic reticulum] + Phosphate [endoplasmic reticulum]
   Genes: ABCC3
   Evidence: PMID 2403362

1464. Facilitated Diffusion (_r0870)
   FAD [d] <-> FAD [cytosol]
   Evidence: PMID 3888072

1465. Diffusion (_r0871)
   Pyridoxal 5'-phosphate [d] <-> Pyridoxal 5'-phosphate [cytosol]
   Evidence: PMID 7419607

1466. Facilitated Diffusion (_r0892)
   UTP [cytosol] <-> UTP C9H11N2O15P3 [d]
   Evidence: PMID 12759756, 17466261, 9759482
   Note: UGLCNACtg but different compartment

1467. ATP-Binding Cassette (ABC) Tcdb:3.A.1.204.5 (_r0924)
   H2O [endoplasmic reticulum] + ATP [endoplasmic reticulum] + Chsterol c [endoplasmic reticulum] -> ADP [endoplasmic reticulum] + H+ [endoplasmic reticulum] + Phosphate [endoplasmic reticulum] + Chsterol c [d]
   Genes: ABCG5 and ABCG8
   Evidence: PMID 10721894, 11787643, 12269802, 12504794, 16955229, 17401668, 18599538, 3132542, 487087, 551321, 6418146, 7731061, 8010975, 8382624, 8654117, 8899554, 911815, 917262

1468. Vesicular Transport (_r1050)
   Chsterol c [d] <-> Chsterol c [cytosol]
   Evidence: PMID 12543708

1469. Cholesterol Efflux (ATP Depedent) (_CHSTEROLt)
   H2O [cytosol] + ATP [cytosol] + Chsterol c [cytosol] -> H+ [cytosol] + ADP [cytosol] + Phosphate [cytosol] + Chsterol c [d]
   Genes: ABCA1 or (ABCG5 and ABCG8)

1470. Free Diffusion (_r0940)
   Hydrosulfide [cytosol] <-> Hydrosulfide [d]
   Evidence: PMID 12006583, 1260500, 12838422, 14747464, 16595656, 168203, 17187757, 17279066, 3728675, 6778226, 7419607, 7479738, 8438778

1471. Active Transport (_r0944)
   Spermidine [cytosol] <-> Spermidine [d]
   Evidence: PMID 4358819

1472. Resistance-Nodulation-Cell Division (Rnd) Tcdb:2.A.65.1.1 (_r0961)
   Sodium [d] + Bilirubin cytosol [d] -> Sodium [cytosol] + Bilirubin cytosol [cytosol]
   Genes: CP
   Evidence: PMID 11023036, 12739169, 12856180, 12883891, 1554704, 18021224, 4553030, 793184, 8725559, 8781017

1473. Vesicular Transport (_r1017)
   H2O [peroxisome] + ATP [peroxisome] + Taurocholic acid [peroxisome] -> H+ [peroxisome] + ADP [peroxisome] + Phosphate [peroxisome] + Taurocholic acid C26H45NO7S [d]
   Evidence: PMID 14598172, 1735445, 18406340, 1988962, 2351134, 2355017, 6361812, 7892212, 8132483

1474. Taurocholate Transport via Sodium Symport (_TCHOLAt2), EC 3.1.6.2
   2 Sodium [d] + Taurocholic acid C26H45NO7S [d] -> 2 Sodium [cytosol] + Taurocholic acid C26H45NO7S [cytosol]
   Genes: SLC10A1 or SLC10A2
   Evidence: PMID 2668275, 6957717

1475. Bile Acid Intracellular Transport (_TCHOLAte), EC 3.1.6.2
   Taurocholic acid C26H45NO7S [d] <-> Taurocholic acid C26H45NO7S [cytosol]
   Evidence: PMID 2668275, 6957717

1476. ABC Bile Acid Transporter (_TCHOLAt3)
   H2O [cytosol] + ATP [cytosol] + Taurocholic acid C26H45NO7S [cytosol] -> H+ [cytosol] + ADP [cytosol] + Phosphate [cytosol] + Taurocholic acid C26H45NO7S [d]
   Genes: ABCC3 or ABCB11 or ABCC3 or ABCC3 or ABCC11

1477. Na (+)Bile Acid Symporter Active Transport (_r1015)
   Sodium [d] + Taurocholic acid C26H45NO7S [d] -> Sodium [cytosol] + Taurocholic acid C26H45NO7S [cytosol]
   Genes: SLC10A1
   Evidence: PMID 14598172, 1735445, 18406340, 1988962, 2351134, 2355017, 6361812, 7892212, 8132483

1478. Bile Acid Transport by ABCa8 (_TCHOLABCtc)
   H2O [cytosol] + ATP [cytosol] + Taurocholic acid C26H45NO7S [d] -> H+ [cytosol] + ADP [cytosol] + Phosphate [cytosol] + Taurocholic acid C26H45NO7S [cytosol]
   Genes: ABCA8

1479. Vesicular Transport (_r1029)
   H2O [peroxisome] + ATP [peroxisome] + Taurochenodeoxycholate [peroxisome] -> H+ [peroxisome] + ADP [peroxisome] + Phosphate [peroxisome] + Taurochenodeoxycholate [d]
   Evidence: PMID 6469982

1480. Transport Reaction (_r1030)
   Xanthurenic acid [cytosol] <-> Xanthurenic acid [d]
   Evidence: PMID 12663868, 14716480, 15209530, 15297262, 1599411, 17416343, 9068608

1481. Concentrative Nucleoside Transporter (Cnt) Tcdb:2.A.41.2.3 (_r1043)
   Sodium [d] + Deoxyadenosine [d] -> Sodium [cytosol] + Deoxyadenosine [cytosol]
   Genes: SLC28A1 or SLC28A3
   Evidence: PMID 10884298, 6469982

1482. Concentrative Nucleoside Transporter (Cnt) Tcdb:2.A.41.2.3 (_r1044)
   Sodium [d] + Deoxycytidine [d] -> Sodium [cytosol] + Deoxycytidine [cytosol]
   Genes: SLC28A1 or SLC28A3
   Evidence: PMID 10884298, 6469982

1483. Concentrative Nucleoside Transporter (Cnt) Tcdb:2.A.41.2.4 (_r1045)
   Sodium [d] + Deoxyguanosine [d] -> Sodium [cytosol] + Deoxyguanosine [cytosol]
   Genes: SLC28A2 or SLC28A3
   Evidence: PMID 10884298, 6469982

1484. Tcdb:2.A.47.1.9 Tcdb:2.A.29.7.2 (_r1090)
   Sodium [d] + Citrate [d] -> Sodium [cytosol] + Citrate [cytosol]
   Genes: SLC25A1 or SLC13A5
   Evidence: PMID 18124509, 6027578

1485. ATP Exporter (ATP-E) Tcdb:9.A.6.1.1 (_r1116)
   ATP [cytosol] <-> ATP [d]
   Evidence: PMID 10772724, 12856181

1486. Free Diffusion (_r1421), EC 6.3.2.17
   Formaldehyde [d] <-> Formaldehyde [cytosol]
   Evidence: PMID 16859665, 2645826, 2695555, 7027025, 7142207

1487. Facilitated Diffusion (_r1423), EC 3.4.19.9
   Phosphate [cytosol] -> Phosphate [d]
   Evidence: PMID 12909365, 16859665

1488. Utilized Transport (_r1493), EC 1.3.1.27
   Reduced glutathione [cytosol] -> Reduced glutathione [d]
   Evidence: PMID 10395894, 10721716, 15489334, 8602861, 8661012

1489. Glycoside-Pentoside-Hexuronide (Gph):Cation Symporter Tcdb:2.A.28.1.1 (_r1499), EC 2.3.1.86
   2 Sodium [d] + Taurolithocholate [d] -> 2 Sodium [cytosol] + Taurolithocholate [cytosol]
   Genes: SLC10A1
   Evidence: PMID 10938543, 11493685, 12713833, 12747791, 14640555, 17259996, 17504134, 17826101, 7011879, 7672338

1490. Glycoside-Pentoside-Hexuronide (Gph):Cation Symporter Tcdb:2.A.28.1.1 (_r1500), EC 2.3.1.86
   2 Sodium [d] + Glycolithocholate [d] -> 2 Sodium [cytosol] + Glycolithocholate [cytosol]
   Genes: SLC10A1
   Evidence: PMID 17045662

1491. Glycoside-Pentoside-Hexuronide (Gph):Cation Symporter Tcdb:2.A.28.1.1 (_r1501), EC 2.3.1.86
   2 Sodium [d] + Tauroursodeoxycholate [d] -> 2 Sodium [cytosol] + Tauroursodeoxycholate [cytosol]
   Genes: SLC10A1
   Evidence: PMID 17045662

1492. Glycoside-Pentoside-Hexuronide (Gph):Cation Symporter Tcdb:2.A.28.1.1 (_r1502), EC 2.3.1.86
   2 Sodium [d] + Glycoursodeoxycholate [d] -> 2 Sodium [cytosol] + Glycoursodeoxycholate [cytosol]
   Genes: SLC10A1
   Evidence: PMID 5553404, 5671058

1493. Utilized Transport (_r1512), EC 1.8.1.9
   Bilirubin cytosol [d] -> Bilirubin cytosol [cytosol]
   Evidence: PMID 15845416

1494. ATP-Binding Cassette (ABC) Tcdb:3.A.1.211.1 (_r1527), EC 1.3.3.6
   H2O [cytosol] + ATP [cytosol] + Decanoate (n-C10:0) [cytosol] -> H+ [cytosol] + ADP [cytosol] + Phosphate [cytosol] + Decanoate (n-C10:0) [d]
   Genes: ABCA1
   Evidence: PMID 16858612

1495. ATP-Binding Cassette (ABC) Tcdb:3.A.1.208.15 (_r1530), EC 1.3.3.6
   H2O [cytosol] + ATP [cytosol] + Reduced glutathione [cytosol] -> H+ [cytosol] + ADP [cytosol] + Phosphate [cytosol] + Reduced glutathione [d]
   Genes: ABCC5
   Evidence: PMID 16858612

1496. ATP-Binding Cassette (ABC) Tcdb:3.A.1.208.7 (_r1536)
   H2O [cytosol] + ATP [cytosol] + Urate C5H4N4O3 [cytosol] -> H+ [cytosol] + ADP [cytosol] + Phosphate [cytosol] + Urate C5H4N4O3 [d]
   Genes: ABCC4
   Evidence: PMID 16858612

1497. Major Facilitator (Mfs) Tcdb:2.A.1.14.6 (_r2136)
   Sodium [d] + Phosphate [d] -> Phosphate [cytosol] + Sodium [cytosol]
   Genes: SLC17A1
   Evidence: PMID 12739169

1498. Nucleobase:Cation Symporter-2 (Ncs2) Tcdb:2.A.40.6.1 (_r2370)
   2 Sodium [d] + L-Ascorbate [d] -> 2 Sodium [cytosol] + L-Ascorbate [cytosol]
   Genes: SLC23A1
   Evidence: PMID 11023036, 12739169, 12856180, 12883891, 1554704, 18021224, 4553030, 793184, 8725559, 8781017

1499. Concentrative Nucleoside Transporter (Cnt) Tcdb:2.A.41.2.3 (_r2447)
   Sodium [d] + Deoxyuridine [d] -> Sodium [cytosol] + Deoxyuridine [cytosol]
   Genes: SLC28A1 or SLC28A3
   Evidence: PMID 10585886, 14598172, 4424886, 4441366, 5099217, 8329439

1500. Concentrative Nucleoside Transporter (Cnt) Tcdb:2.A.41.2.4 (_r2449)
   Sodium [d] + Deoxyinosine [d] -> Sodium [cytosol] + Deoxyinosine [cytosol]
   Genes: SLC28A2 or SLC28A3
   Evidence: PMID 14598172

1501. Phosphate Transport In/Out via Na+ Symporter (_PIt8)
   1.5 Sodium [d] + Phosphate [d] <-> Phosphate [cytosol] + 1.5 Sodium [cytosol]
   Genes: SLC20A1 or SLC20A2

1502. Phosphate Transport In/Out via Two Na+ Symporter (_PIt9)
   2 Sodium [d] + Phosphate [d] <-> Phosphate [cytosol] + 2 Sodium [cytosol]
   Genes: SLC34A3

1503. Transport of Alanylalanine by the Apical Pept1 Amino Acid Transporters (_ALAALAPEPT1tc)
   H+ [d] + D-Alanyl-D-alanine [d] -> H+ [cytosol] + D-Alanyl-D-alanine [cytosol]
   Genes: SLC15A1
   Note: dicarboxylic coa synthetase, origin and gene not known

1504. Transport of L-Ascorbate by Svct1 Or Svct2 Transporter (_ASCBSVCTtc)
   H2O [cytosol] + ATP [cytosol] + 2 Sodium [d] + L-Ascorbate [d] -> H+ [cytosol] + ADP [cytosol] + Phosphate [cytosol] + 2 Sodium [cytosol] + L-Ascorbate [cytosol]
   Genes: SLC23A1 or SLC23A2
   Note: elevated in VLCAD

1505. Transport of L-Carnosine by the Apical Pept1 Amino Acid Transporters (_CARPEPT1tc)
   H+ [d] + L-Carnosine [d] -> H+ [cytosol] + L-Carnosine [cytosol]
   Genes: SLC15A1
   Evidence: PMID 18195088
   Note: ATB0 is both sodium and chloride coupled, with reaction stoichiometry 2Na+:1cl:1amino acid. The transporter is localted in the intestine, has a broad substrate specificity (both neutral and cationic amino acids), but is not involved in the transport of aspartate, glutamate and proline (PMID:18195088).

1506. Transport of Carnosine (_CARNtr)
   L-Carnosine [d] <-> L-Carnosine [cytosol]
   Evidence: PMID 10518211, 20086080, 12856180
   Note: major intestinal fatty acid transport protein, may also act in co-ordination with acyl co-A synthetase. The transport is ATP driven, further the transporter itself has fatty acid activating enzymic properties (PMID: 12856180).

1507. Transport of D-Galactose from Extracellular Space to Cytosol of Mucosal Cells in Small Intestine (_GALSGLT1le)
   H2O [cytosol] + ATP [cytosol] + 2 Sodium [d] + D-Galactose [d] -> H+ [cytosol] + ADP [cytosol] + Phosphate [cytosol] + 2 Sodium [cytosol] + D-Galactose [cytosol]
   Genes: SLC5A1
   Evidence: PMID 17251929, 18302966
   Note: oxidized beta glucan forms binds the bile acids more effectively. beta glucan binds bile acids and leads to enhanced excretion, there by the 7-alpha hydroxylase pathway is activated laeding to increased cholesterol catabolism for synthesis of more bile acids (regulates cholesterol metabolism). however the decreased serum cholesterol levels are brought about by many other cumulative effects (water unstirred action of dieatary fibres, glycemic role etc) (PMID: 18302966, Gunness P, Gidley MJ. (2010). Food & Function 1: 149-55).

1508. Transport of Glycyl-Glycine by the Apical Pept1 Amino Acid Transporters (_GLYGLYPEPT1tc)
   Glycylglycine C4H8N2O3 [d] -> Glycylglycine C4H8N2O3 [cytosol]
   Genes: SLC15A1
   Evidence: PMID 12845534, 18195088
   Note: SNAT5 performs both symport with sodium and antiport with proton, for the net transport of neutral amino acid into the cell. Cellular localization has been reported in stomach, brain, liver, lung, small intestine, spleen, colon and kidney. (PMID: 12845534)

1509. Transport of Glycylphenylalanine by the Apical Pept1 Amino Acid Transporters (_GLYPHEPEPT1tc)
   H+ [d] + Glycylphenylalanine [d] -> H+ [cytosol] + Glycylphenylalanine [cytosol]
   Genes: SLC15A1
   Evidence: PMID 10958334, 19184091, 18195088, 11546643
   Note: sodium independant antiport transport system, exchanges di-basic amino acids into the cells and neutral amino acids out of the cell. Located on the apical surfaces of transporting epithelia. Cellular localization being small intestine, kidney (proximal tubule), lung, placenta, brain and thymus. Requires the heterodimerization with rBAT glycoprotein. (PMID: 10958334).

1510. Transport of Glycylsarcosine by the Apical Pept1 Amino Acid Transporters (_GLYSARPEPT1tc)
   H+ [d] + Glycylsarcosine [d] -> H+ [cytosol] + Glycylsarcosine [cytosol]
   Genes: SLC15A1
   Evidence: PMID 20522896, 14642859, 17468205, 7730974
   Note: SGLT-1 can also transport sugars coupled with H+ instead of Na+, under conditions of decreased extra-cellular ph. However, the affinity for glucose decreases with H+ coupled transport. (PMID: 17468205). The transport system is energized by Na/K ATPase activity (PMID: 7730974, Journal of animal science (2001) volume 79, (E suppl) E59:E72). Reversible transport for SGLT-1 has been suggested in a 6-state model in PMCID: PMC3000923.

1511. Transport of Leucylglycine by the Apical Pept1 Amino Acid Transporters (_LEUGLYPEPT1tc)
   H+ [d] + Leucylglycine [d] -> H+ [cytosol] + Leucylglycine [cytosol]
   Genes: SLC15A1
   Evidence: PMID 21611850, 7825524, 18302966
   Note: guar gum binds bile acids and leads to enhanced excretion, there by the 7-alpha hydroxylase pathway is activated laeding to increased cholesterol catabolism for synthesis of more bile acids (regulates cholesterol metabolism). however the decreased serum cholesterol levels are brought about by many other cumulative effects (water unstirred action of dieatary fibres, glycemic role etc) (PMID: 18302966, Gunness P, Gidley MJ. (2010). Food & Function 1: 149-55).

1512. Transport of Nicotinate (_NACHORCTL3le)
   H+ [d] + Nicotinate [d] -> H+ [cytosol] + Nicotinate [cytosol]
   Genes: SLC22A13
   Evidence: PMID 18195088
   Note: ATB0 is both sodium and chloride coupled, with reaction stoichiometry 2Na+:1cl:1amino acid. The transporter is localted in the intestine, has a broad substrate specificity (both neutral and cationic amino acids), but is not involved in the transport of aspartate, glutamate and proline (PMID:18195088).

1513. Transport of Phosphatidylcholine (_PCHOLHSTDe)
   Phosphatidylcholine (homo sapiens) [cytosol] -> Phosphatidylcholine (homo sapiens) [d]
   Evidence: PMID 18195088
   Note: ATB0 is both sodium and chloride coupled, with reaction stoichiometry 2Na+:1cl:1amino acid. The transporter is localted in the intestine, has a broad substrate specificity (both neutral and cationic amino acids), but is not involved in the transport of aspartate, glutamate and proline (PMID:18195088).

1514. Transport of Sorbitol (Diffusion) (_SBTle)
   D-Sorbitol [d] -> D-Sorbitol [cytosol]
   Evidence: PMID 11546643, 18195088
   Note: y+LAT1 and y+LAT2 transporters requires CD98 for sequesterization to the plasma membrane. Acts as an amino acid exchanger, with influx of neutral aminoa acids and efflux of cationic amino acid, requires Na+ for optimal activity. Can also operate with H+ in absence of Na+ (PMID: 11546643).

1515. Adenosine Transport (1:2 Na/Adn Symport) (_ADNt5le)
   2 Sodium [d] + Adenosine [d] -> 2 Sodium [cytosol] + Adenosine [cytosol]
   Genes: SLC28A3
   Evidence: PMID 16374421
   Note: 1-alpha,25-dihydroxy vitamin D3 binds to the vitamin D binding receptor protein, i.e. Located in the cytosol and together this complex is translocated to the nucelus. There it binds retenoid X-receptor and then to vitamin D response element located in the promotor region of selected genes.

1516. Hydrolysis of Cholesterol Ester by Cholesterol Esterase (_CHOLESTle)
   H2O + Cholesterol ester (from FULLR2) -> H+ + Chsterol c + Rtotal c  (d)
   Genes: LIPA
   Note: no specific transporter for exit of D-alanine could be found, so diffusion mechanism is assumed.

1517. Rtotal Transport (_RTOTALt), EC 2.7.1.22
   Rtotal c [d] <-> Rtotal c [cytosol]
   Evidence: PMID 15137942

1518. Uptake of Rtotal (_RTOTALFATPc)
   ATP [cytosol] + CoA [cytosol] + Rtotal c [d] -> AMP [cytosol] + Diphosphate [cytosol] + Rtotalcoa c [cytosol]
   Genes: SLC27A4

1519. Cytidine Transport (1:2 Na/Cytd Symport) (_CYTDt5le)
   2 Sodium [d] + Cytidine [d] -> 2 Sodium [cytosol] + Cytidine [cytosol]
   Genes: SLC28A3
   Evidence: PMID 14502423, 11824937
   Note: ASCT-1 transport system operates at the basolateral surface, acts as an amino acid exchanger. Preferred substrates are small neutral amino acids, however shown to have transport proline and hydroxy-proline. At acidic ph also transports aspartate and glutamate. the ASCT-1 operates in a similar mechanism as ASCT-2.

1520. Transport of Q10 (_Coqe)
   Ubiquinone-10 [d] <-> Ubiquinone-10 [cytosol]

1521. Uptake of Food Iron by Dmt1 Transporter (_FE2DMT1)
   H+ [d] + Fe2+ [d] -> H+ [cytosol] + Fe2+ [cytosol]
   Genes: SLC11A2
   Note: re-formation of cholesterol ester within enterocytes, then exit in chylomicrons into the lymph.

1522. Transport of Ferrous Iron into Blood (_FE3MTP1)
   Iron (Fe3+) [cytosol] -> Iron (Fe3+) [d]
   Genes: SLC40A1

1523. Acid Phosphatase (FMN), Extracellular (_FMNALKPle)
   H2O + FMN C17H19N4O9P -> Phosphate + Riboflavin C17H20N4O6  (d)
   Genes: ACP1 or ACP1 or ACP1 or ALPI
   Evidence: PMID 11229876
   Note: newly synthesized cholesterol may either be incorporated into membrane or transported out of enterocytes.

1524. Riboflavin Transport (ATP Dependent) (_RIBFLVt3)
   H2O [cytosol] + ATP [cytosol] + Riboflavin C17H20N4O6 [d] -> H+ [cytosol] + ADP [cytosol] + Phosphate [cytosol] + Riboflavin [cytosol]
   Genes: SLC52A3
   Evidence: PMID 14704335, 2324641

1525. Postulated Transport Reaction (_r1106)
   Riboflavin C17H20N4O6 [d] <-> Riboflavin [cytosol]
   Evidence: PMID 10772724, 12856181

1526. Secretion of Riboflavin (_RIBFLVte)
   H2O [cytosol] + ATP [cytosol] + Riboflavin [cytosol] -> H+ [cytosol] + ADP [cytosol] + Phosphate [cytosol] + Riboflavin C17H20N4O6 [d]
   Genes: SLC52A2 or SLC52A1

1527. Difussion of Glycerol Accross the Brush Border Membrane (_GLYCTDle)
   Glycerol [d] <-> Glycerol [cytosol]
   Note: the 1,25-dihydroxy vitamin D3 binds to the vitamin D binding protein, migrates to the nucleus and accelerates genomic actions.

1528. Water And Glycerol Transport by Aqp (_H2OGLYAQPt)
   H2O [d] + Glycerol [d] <-> H2O [cytosol] + Glycerol [cytosol]
   Genes: AQP3 or AQP7 or AQP9 or AQP10

1529. Guanosine Transport in via Sodium (1:2) Symport (_GSNt5le)
   2 Sodium [d] + Guanosine [d] -> 2 Sodium [cytosol] + Guanosine [cytosol]
   Genes: SLC28A3

1530. Inosine Transport in via Sodium (1:2) Symport (_INSt5le)
   2 Sodium [d] + Inosine [d] -> 2 Sodium [cytosol] + Inosine [cytosol]
   Genes: SLC28A3
   Evidence: PMID 4382012, 13575411
   Note: found in rats. HMP shunt reactions are cytosolic. Irreversible reaction, coefficient changed to 3

1531. Release of Heme into the Blood (_PHEMEe)
   Protoheme C34H30FeN4O4 [cytosol] -> Protoheme C34H30FeN4O4 [d]
   Genes: SLC46A1 or FLVCR1
   Evidence: PMID 17173541
   Note: added during gap filling. Assumption that such a reaction can exist. Mamalian peroxisome do not contain malate dehydrogenase.

1532. (R)-Pantetheine Amidohydrolase (_PNTEHe), EC 1.5.1.20
   H2O + Pantetheine -> pnto_R + Cysteamine C2H8NS  (d)
   Note: absorbed folate undergoes conversion to 5-methyl-THF within the enterocytes.

1533. Cysteamine:Oxygen Oxidoreductase, Extracellular (_CYSAMOe)
   O2 + Cysteamine C2H8NS -> H+ + Hypotaurine; 2-Aminoethanesulfinic acid  (d)
   Note: D-aspartate may exit by diffusion or require specific transporters.

1534. Pantothenate Sodium Symporter Ii (_PNTOt5), EC 3.1.1.4
   H2O [cytosol] + ATP [cytosol] + Sodium [d] + pnto_R [d] -> H+ [cytosol] + ADP [cytosol] + Phosphate [cytosol] + Sodium [cytosol] + pnto_R [cytosol]
   Genes: SLC5A6
   Evidence: PMID 9272153, 9417066
   Note: phosphatidyl choline degradation NJ

1535. Active Transport (_r0974)
   Sodium [d] + pnto_R [d] <-> Sodium [cytosol] + pnto_R [cytosol]
   Evidence: PMID 14770309, 14770310

1536. Release of Pantothenate (_PNTORDe)
   pnto_R [cytosol] -> pnto_R [d]
   Evidence: PMID 10518211, 20086080, 12856180
   Note: major intestinal fatty acid transport protein, may also act in co-ordination with acyl co-A synthetase. The transport is ATP driven, further the transporter itself has fatty acid activating enzymic properties (PMID: 12856180).

1537. Pantothenate Sodium Symporter Ii (_PNTOt5le)
   H2O [cytosol] + ATP [cytosol] + 2 Sodium [d] + pnto_R [d] -> H+ [cytosol] + ADP [cytosol] + Phosphate [cytosol] + 2 Sodium [cytosol] + pnto_R [cytosol]
   Genes: SLC5A6

1538. Phosphopantetheine Adenylyltransferase, Extracellular (_PTPATe)
   H+ + ATP + Pantetheine 4'-phosphate -> Diphosphate + Dephospho-CoA  (d)

1539. Transport of Ubiquinol into Lymph (_Q10H2e), EC 3.1.1.31
   Ubiquinol-10 [cytosol] <-> Ubiquinol-10 [d]
   Evidence: PMID 4382012, 13575411
   Note: coefficient changed to 3

1540. Uptake of Rtotal2 (_RTOTAL2FATPc)
   ATP [cytosol] + CoA [cytosol] + R total 2 position [d] -> AMP [cytosol] + Diphosphate [cytosol] + Rtotal2coa c [cytosol]
   Genes: SLC27A4
   Evidence: PMID 17015489, 18216769, 6833883, 11229876, 12121718
   Note: Enterocytes stand next to liver in endogenous cholesterol synthesis. in rats they provide 25% of bodys cholesterol. the crypt epithelial cells synthesize maximum cholesterol when compared to other parts of the GI tract (PMCID: PMC292609). Reactions till farnesyl pyrophosphate operates in cytosol, however, further steps including squalene synthase operates in E.R (Harpers illustrated Biochemistry (2009) 28th edition, Lange medical publications, chapter 26, page 224-227). all the cholesterol synthesis enzymes have also been found in peroxisomes (PMID: 12121718), no evidence for enterocyte sub-ce

1541. Secretion of Sulfocysteine into Extracellular Space (_SFCYSe)
   S-Sulfo-L-cysteine [cytosol] <-> S-Sulfo-L-cysteine [d]
   Note: added during gap-filling.

1542. Absorption for Spermine Across the Basolateral Side (_SPRMTDe)
   Spermine C10H30N4 [d] <-> Spermine [cytosol]
   Genes: SLC22A1
   Note: added during gap-filling. Diffusion into the blood is assumed.

1543. Spermine Transport via Proton Antiport (_SPRMt2r)
   H+ [cytosol] + Spermine C10H30N4 [d] <-> H+ [d] + Spermine [cytosol]

1544. Thymidine Transport (1:2 Na/Thymd Symport) (_THMDt5le)
   2 Sodium [d] + Thymidine C10H14N2O5 [d] -> 2 Sodium [cytosol] + Thymidine [cytosol]
   Genes: SLC28A3

1545. Transport of Uridine via Sodium Symport (1:2) (_URIt5le), EC 5.1.3.1
   2 Sodium [d] + Uridine [d] -> 2 Sodium [cytosol] + Uridine [cytosol]
   Genes: SLC28A3
   Evidence: PMID 4382012, 13575411
   Note: coefficient changed to 2

1546. Transport of 3- (4-Hydroxyphenyl)Pyruvate (_34HPPte)
   3-(4-Hydroxyphenyl)pyruvate [d] <-> 3-(4-Hydroxyphenyl)pyruvate [cytosol]
   Evidence: PMID 2621485
   Note: non-enzymatic reaction. Sulfocysteine is excreted in the urine.One proton added for elemental balancing.

1547. Transport of 3-Methyl-2-Oxobutanoate (_3MOBte)
   3-Methyl-2-oxobutanoate [d] <-> 3-Methyl-2-oxobutanoate [cytosol]
   Evidence: PMID 2621485
   Note: sulfocysteine is exfreted in urine

1548. Transport of 3-Methyl-2-Oxopentanoate (_3MOPte)
   (S)-3-Methyl-2-oxopentanoate [d] <-> (S)-3-Methyl-2-oxopentanoate [cytosol]
   Evidence: PMID 11564949
   Note: polyamines are taken up by diffusion process, although specific carriers and para-cellular transport has also been documented.

1549. Transport of 4-Methyl-2-Oxopentanoate (_4MOPte)
   4-Methyl-2-oxopentanoate [d] <-> 4-Methyl-2-oxopentanoate [cytosol]

1550. Transport of 5-S-Methyl-5-Thioadenosine (_5MTAte)
   5-Methylthioadenosine [d] <-> 5-Methylthioadenosine [cytosol]
   Evidence: PMID 10518211, 20086080, 12856180

1551. Transport of 5-Oxoprolinate (_5OXPROt)
   2 Sodium [d] + 5-Oxoproline [d] <-> 2 Sodium [cytosol] + 5-Oxoproline [cytosol]

1552. Transport of 5-Amino-1- (5-Phospho-D-Ribosyl)Imidazole-4-Carboxamide (_AICARte)
   5-Amino-1-(5-Phospho-D-ribosyl)imidazole-4-carboxamide [d] <-> 5-Amino-1-(5-Phospho-D-ribosyl)imidazole-4-carboxamide [cytosol]
   Evidence: PMID 4382012, 13575411
   Note: found in rats. HMP shunt reactions are cytosolic. Irreversible reaction, coefficient changed to 3

1553. Transport of Anthranilate (_ANTHte)
   Anthranilate [d] <-> Anthranilate [cytosol]
   Evidence: PMID 17786952
   Note: GLUT-2 can also move to the apical surface and aid in glucose import into the cell under fully fed state (PMID: 17786952)

1554. Transport of N-Carbamoyl-L-Aspartate (_CBASPte)
   N-Carbamoyl-L-aspartate [d] <-> N-Carbamoyl-L-aspartate [cytosol]
   Note: added during gap filling. No evidence found for such a reaction.

1555. Transport of L-Malate (_MAL_Lte)
   L-Malate [d] <-> L-Malate [cytosol]
   Note: most probable reaction. added during gap filling.

1556. Transport of L-Iduronate (_IDOURte)
   L-Iduronate [d] <-> L-Iduronate [cytosol]
   Evidence: PMID 17173541
   Note: added during gap filling. Assumption that such a reaction can exist. Mamalian peroxisome do not contain malate dehydrogenase.

1557. Transport of Glyceraldehyde (_GLYALDtr)
   Sodium [d] + D-Glyceraldehyde [d] <-> Sodium [cytosol] + D-Glyceraldehyde [cytosol]

1558. Transport of Creatinine (_CRTNtr), EC 1.5.1.2
   Creatinine [d] <-> Creatinine [cytosol]
   Evidence: PMID 11458019